Lactobacillus sp. UMNPBX17 (Tjmoutinho/Lactobacillus): Alanine, aspartate and glutamate metabolism
Organism: Lactobacillus sp. UMNPBX17
7 reactions and 6 genes.
The model file names no subsystems; reactions are grouped by the subsystem or pathway that their identifiers have in BiGG, VMH, KEGG or MetaCyc, so a group may be only a fragment of its pathway.

- H2O + NADP + 4-Oxobutanoate => NADPH + Succinate + 2 H+ in the cytosol. Succinate-semialdehyde:NADP+ oxidoreductase (EC 1.2.1.16, 1.2.1.79), encoded by 2042030_._3_._peg_._803.
- ATP + NH3 + L-Aspartate => PPi + AMP + 2 H+ + L-Asparagine in the cytosol. L-Aspartate:ammonia ligase (AMP-forming) (EC 6.3.1.1, 6.3.5.4), encoded by 2042030_._3_._peg_._1209.
- H2O + NAD + 4-Oxobutanoate => NADH + Succinate + 2 H+ in the cytosol. Succinate-semialdehyde:NAD+ oxidoreductase (EC 1.2.1.16, 1.2.1.24), encoded by 2042030_._3_._peg_._803.
- H2O + 2 ATP + CO2 + NH3 <=> 2 ADP + Phosphate + 3 H+ + Carbamoylphosphate in the cytosol. Carbon-dioxide:ammonia ligase (ADP-forming,carbamate-phosphorylating) (EC 6.3.4.16, 6.3.4.16-), encoded by 2042030_._3_._peg_._1596.
- 2-Oxoglutarate + L-Aspartate <=> L-Glutamate + Oxaloacetate in the cytosol. L-Aspartate:2-oxoglutarate aminotransferase (EC 2.6.1.1), encoded by 2042030_._3_._peg_._737.
- ATP + NH3 + L-Glutamate => ADP + Phosphate + L-Glutamine + H+ in the cytosol. L-Glutamate:ammonia ligase (ADP-forming) (EC 6.3.1.2), encoded by 2042030_._3_._peg_._411.
- H2O + ATP + L-Aspartate + L-Glutamine => PPi + AMP + L-Glutamate + 2 H+ + L-Asparagine in the cytosol. L-aspartate:L-glutamine amido-ligase (AMP-forming) (EC 6.3.5.4), encoded by 2042030_._3_._peg_._64.